AGORA2 Bifidobacterium breve ERR2230051: Tryptophan metabolism
Organism: Bifidobacterium breve ERR2230051
6 reactions and 5 genes.

reaction | equation | compartment | EC | gene rule | PMID
anthranilate synthase | chorismate + L-glutamine => anthranilate + L-glutamate + proton + Pyruvate | cytosol | 4.1.3.27 | ERR2230051.contigs.RAST.CDS.1947 and ERR2230051.contigs.RAST.CDS.1687 | -
anthranilate phosphoribosyltransferase | anthranilate + 5-Phospho-alpha-D-ribose 1-diphosphate => Diphosphate + N-(5-Phospho-D-ribosyl)anthranilate | cytosol | 2.4.2.18 | ERR2230051.contigs.RAST.CDS.1813 | -
anthranilate synthase 2 | chorismate + Ammonium => anthranilate + Water + proton + Pyruvate | cytosol | 4.1.3.27 | ERR2230051.contigs.RAST.CDS.1947 and ERR2230051.contigs.RAST.CDS.1687 | -
tryptophan synthase (indoleglycerol phosphate) | C-(3-Indolyl)-glycerol 3-phosphate + L-serine => Glyceraldehyde 3-phosphate + Water + L-tryptophan | cytosol | 4.2.1.20 | ERR2230051.contigs.RAST.CDS.342 and ERR2230051.contigs.RAST.CDS.341 | -
(1S,2R)-1-C-(indol-3-yl)glycerol 3-phosphate | C-(3-Indolyl)-glycerol 3-phosphate <=> Glyceraldehyde 3-phosphate + Indole | cytosol | 4.2.1.20 | ERR2230051.contigs.RAST.CDS.342 and ERR2230051.contigs.RAST.CDS.341 | -
tryptophan synthase (indole) | Indole + L-serine => Water + L-tryptophan | cytosol | 4.2.1.122, 4.2.1.20 | ERR2230051.contigs.RAST.CDS.341 and ERR2230051.contigs.RAST.CDS.342 | -

Genes: ERR2230051.contigs.RAST.CDS.1813, ERR2230051.contigs.RAST.CDS.1947, ERR2230051.contigs.RAST.CDS.1687, ERR2230051.contigs.RAST.CDS.342, ERR2230051.contigs.RAST.CDS.341